Pathway: Metabolic pathways - Pseudomonas monteilii SB3078 (part 5 of 9)
KEGG pathway pmon01100
Organism: Pseudomonas monteilii SB3078 (Prokaryotes > Bacteria > other Gammaproteobacteria > Pseudomonas)
Genes are placed on KEGG's reference pathway by orthology. The organism may not use every step.

KDO2-lipid A biosynthesis, Raetz pathway, LpxL-LpxM type (module M00060, partly present)
1) UDP-N-acetyl-alpha-D-glucosamine <=> UDP-3-O-(3-hydroxytetradecanoyl)-N-acetylglucosamine. (3R)-3-Hydroxytetradecanoyl-[acyl-carrier protein] + UDP-N-acetyl-alpha-D-glucosamine <=> Acyl-carrier protein + UDP-3-O-(3-hydroxytetradecanoyl)-N-acetylglucosamine (R04567, EC 2.3.1.129). Catalysed by UDP-N-acetylglucosamine acyltransferase: X969_04165.
2) UDP-3-O-(3-hydroxytetradecanoyl)-N-acetylglucosamine <=> UDP-3-O-(3-hydroxytetradecanoyl)-D-glucosamine. UDP-3-O-(3-hydroxytetradecanoyl)-N-acetylglucosamine + H2O <=> UDP-3-O-(3-hydroxytetradecanoyl)-D-glucosamine + Acetate (R04587, EC 3.5.1.108). Catalysed by UDP-3-O-[3-hydroxymyristoyl] N-acetylglucosamine deacetylase: lpxC (X969_21415).
3) UDP-3-O-(3-hydroxytetradecanoyl)-D-glucosamine <=> UDP-2,3-bis(3-hydroxytetradecanoyl)glucosamine. UDP-3-O-(3-hydroxytetradecanoyl)-D-glucosamine + (3R)-3-Hydroxytetradecanoyl-[acyl-carrier protein] <=> UDP-2,3-bis(3-hydroxytetradecanoyl)glucosamine + Acyl-carrier protein (R04550, EC 2.3.1.191). Catalysed by UDP-3-O-[3-hydroxymyristoyl] glucosamine N-acyltransferase: X969_04155.
4) UDP-2,3-bis(3-hydroxytetradecanoyl)glucosamine <=> Lipid X. UDP-2,3-bis(3-hydroxytetradecanoyl)glucosamine + H2O <=> UMP + Lipid X (R04549, EC 3.6.1.54). Catalysed by UDP-2,3-diacylglucosamine hydrolase: X969_14420.
5) UDP-2,3-bis(3-hydroxytetradecanoyl)glucosamine + Lipid X <=> Lipid A disaccharide. UDP-2,3-bis(3-hydroxytetradecanoyl)glucosamine + Lipid X <=> UDP + Lipid A disaccharide (R04606, EC 2.4.1.182). Catalysed by lipid-A-disaccharide synthase: X969_04170.
6) Lipid A disaccharide <=> 2,3,2'3'-Tetrakis(3-hydroxytetradecanoyl)-D-glucosaminyl-1,6-beta-D-glucosamine 1,4'-bisphosphate. ATP + Lipid A disaccharide <=> ADP + 2,3,2'3'-Tetrakis(3-hydroxytetradecanoyl)-D-glucosaminyl-1,6-beta-D-glucosamine 1,4'-bisphosphate (R04657, EC 2.7.1.130). Catalysed by tetraacyldisaccharide 4'-kinase: X969_05630.
7) 2,3,2'3'-Tetrakis(3-hydroxytetradecanoyl)-D-glucosaminyl-1,6-beta-D-glucosamine 1,4'-bisphosphate <=> 3-Deoxy-D-manno-octulosonyl-lipid IV(A). 2,3,2'3'-Tetrakis(3-hydroxytetradecanoyl)-D-glucosaminyl-1,6-beta-D-glucosamine 1,4'-bisphosphate + CMP-3-deoxy-D-manno-octulosonate <=> 3-Deoxy-D-manno-octulosonyl-lipid IV(A) + CMP (R04658, EC 2.4.99.12). Catalysed by 3-deoxy-D-manno-octulosonic-acid transferase: X969_23545.
8) 3-Deoxy-D-manno-octulosonyl-lipid IV(A) <=> KDO2-lipid IVA. 3-Deoxy-D-manno-octulosonyl-lipid IV(A) + CMP-3-deoxy-D-manno-octulosonate <=> KDO2-lipid IVA + CMP (R05074, EC 2.4.99.13). Catalysed by 3-deoxy-D-manno-octulosonic-acid transferase: X969_23545.
9) KDO2-lipid IVA <=> Lauroyl-KDO2-lipid IV(A). Dodecanoyl-[acyl-carrier protein] + KDO2-lipid IVA <=> Lauroyl-KDO2-lipid IV(A) + Acyl-carrier protein (R05146, EC 2.3.1.241). Catalysed by Kdo2-lipid IVA lauroyltransferase/acyltransferase: X969_04810, X969_26365.
10) Lauroyl-KDO2-lipid IV(A) <=> KDO2-lipid A. Reaction R05075. No gene is listed for this step.

Methionine biosynthesis, aspartate => homoserine => methionine (module M00017, partly present)
1) L-Aspartate <=> 4-Phospho-L-aspartate. Reaction R00480 (X969_18375), as in step 1 of module M00016.
2) 4-Phospho-L-aspartate <=> L-Aspartate 4-semialdehyde. Reaction R02291 (X969_05895), as in step 2 of module M00016.
3) L-Aspartate 4-semialdehyde <=> L-Homoserine. Reaction R01773 (X969_01730, X969_03760), as in step 3 of module M00018. Alternatively: Reaction R01775 (X969_01730, X969_03760), as in step 3 of module M00018.
4) L-Homoserine <=> O-Succinyl-L-homoserine. Succinyl-CoA + L-Homoserine <=> CoA + O-Succinyl-L-homoserine (R01777, EC 2.3.1.46). Catalysed by homoserine O-acetyltransferase/O-succinyltransferase: metX (X969_24395).
5) O-Succinyl-L-homoserine <=> L-Cystathionine. O-Succinyl-L-homoserine + L-Cysteine <=> L-Cystathionine + Succinate (R03260, EC 2.5.1.48). Catalysed by cystathionine gamma-synthase: X969_01705.
6) From the product of step 3: L-Homoserine <=> O-Phospho-L-homoserine. Reaction R01771 (X969_26655), as in step 4 of module M00018.
7) O-Phospho-L-homoserine <=> L-Cystathionine. Reaction R13363. No gene is listed for this step.
8) L-Cystathionine <=> L-Homocysteine. Reaction R01286. No gene is listed for this step.
9) L-Homocysteine <=> L-Methionine. 5-Methyltetrahydrofolate + L-Homocysteine <=> Tetrahydrofolate + L-Methionine (R00946, EC 2.1.1.13). Catalysed by 5-methyltetrahydrofolate--homocysteine methyltransferase: metH (X969_07765). Alternatively: 5-Methyltetrahydropteroyltri-L-glutamate + L-Homocysteine <=> Tetrahydropteroyltri-L-glutamate + L-Methionine (R04405, EC 2.1.1.14). Catalysed by 5-methyltetrahydropteroyltriglutamate--homocysteine methyltransferase: X969_22005.

Phenylacetate degradation, phenylaxetate => acetyl-CoA/succinyl-CoA (module M00878, partly present)
1) Phenylacetic acid <=> Phenylacetyl-CoA. ATP + Phenylacetic acid + CoA <=> AMP + Diphosphate + Phenylacetyl-CoA (R02539, EC 6.2.1.30). Catalysed by phenylacetate-CoA ligase: X969_12795.
2) Phenylacetyl-CoA <=> 2-(1,2-Epoxy-1,2-dihydrophenyl)acetyl-CoA. Phenylacetyl-CoA + Oxygen + NADPH + H+ <=> 2-(1,2-Epoxy-1,2-dihydrophenyl)acetyl-CoA + H2O + NADP+ (R09838, EC 1.14.13.149). Catalysed by ring-1,2-phenylacetyl-CoA epoxidase subunit PaaA: paaA (X969_12800); ring-1,2-phenylacetyl-CoA epoxidase subunit PaaB: X969_12805; ring-1,2-phenylacetyl-CoA epoxidase subunit PaaC: X969_12810; ring-1,2-phenylacetyl-CoA epoxidase subunit PaaD: X969_12815; ring-1,2-phenylacetyl-CoA epoxidase subunit PaaE: X969_12820.
3) 2-(1,2-Epoxy-1,2-dihydrophenyl)acetyl-CoA <=> 2-Oxepin-2(3H)-ylideneacetyl-CoA (R09837, EC 5.3.3.18). Catalysed by 2-(1,2-epoxy-1,2-dihydrophenyl)acetyl-CoA isomerase: X969_12775, X969_15360.
4) 2-Oxepin-2(3H)-ylideneacetyl-CoA <=> 3-Oxo-5,6-dehydrosuberyl-CoA semialdehyde. 2-Oxepin-2(3H)-ylideneacetyl-CoA + H2O <=> 3-Oxo-5,6-dehydrosuberyl-CoA semialdehyde (R09836, EC 3.3.2.12). Catalysed by oxepin-CoA hydrolase / 3-oxo-5,6-dehydrosuberyl-CoA semialdehyde dehydrogenase: X969_12840.
5) 3-Oxo-5,6-dehydrosuberyl-CoA semialdehyde <=> 3-Oxo-5,6-dehydrosuberyl-CoA. 3-Oxo-5,6-dehydrosuberyl-CoA semialdehyde + NADP+ + H2O <=> 3-Oxo-5,6-dehydrosuberyl-CoA + NADPH + H+ (R09820, EC 1.2.1.91). Catalysed by oxepin-CoA hydrolase / 3-oxo-5,6-dehydrosuberyl-CoA semialdehyde dehydrogenase: X969_12840.
6) 3-Oxo-5,6-dehydrosuberyl-CoA <=> 5-Carboxy-2-pentenoyl-CoA. 3-Oxo-5,6-dehydrosuberyl-CoA + CoA <=> 5-Carboxy-2-pentenoyl-CoA + Acetyl-CoA (R09839, EC 2.3.1.223). Catalysed by 2-(1,2-epoxy-1,2-dihydrophenyl)acetyl-CoA isomerase: X969_12775, X969_15360.
7) 5-Carboxy-2-pentenoyl-CoA <=> (3S)-3-Hydroxyadipyl-CoA. 5-Carboxy-2-pentenoyl-CoA + H2O <=> (3S)-3-Hydroxyadipyl-CoA (R06942, EC 4.2.1.17). Catalysed by enoyl-CoA hydratase: X969_06980, X969_12770; 3-hydroxyacyl-CoA dehydrogenase / enoyl-CoA hydratase / 3-hydroxybutyryl-CoA epimerase / enoyl-CoA isomerase: fadB.
8) (3S)-3-Hydroxyadipyl-CoA <=> 3-Oxoadipyl-CoA. (3S)-3-Hydroxyadipyl-CoA + NAD+ <=> 3-Oxoadipyl-CoA + NADH + H+ (R06941, EC 1.1.1.157, 1.1.1.35). Catalysed by 3-hydroxybutyryl-CoA dehydrogenase: X969_12780, X969_15525; 3-hydroxyacyl-CoA dehydrogenase / enoyl-CoA hydratase / 3-hydroxybutyryl-CoA epimerase / enoyl-CoA isomerase: fadB.
9) 3-Oxoadipyl-CoA <=> Succinyl-CoA. Succinyl-CoA + Acetyl-CoA <=> CoA + 3-Oxoadipyl-CoA (R00829, EC 2.3.1.16). Catalysed by acetyl-CoA acyltransferase: fadA.

C5 isoprenoid biosynthesis, non-mevalonate pathway (module M00096, partly present)
1) D-Glyceraldehyde 3-phosphate + Pyruvate <=> 1-Deoxy-D-xylulose 5-phosphate. Pyruvate + D-Glyceraldehyde 3-phosphate <=> 1-Deoxy-D-xylulose 5-phosphate + CO2 (R05636, EC 2.2.1.7). Catalysed by 1-deoxy-D-xylulose-5-phosphate synthase: X969_01055.
2) 1-Deoxy-D-xylulose 5-phosphate <=> 2-C-Methyl-D-erythritol 4-phosphate. 2-C-Methyl-D-erythritol 4-phosphate + NADP+ <=> 1-Deoxy-D-xylulose 5-phosphate + NADPH + H+ (R05688, EC 1.1.1.267). Catalysed by 1-deoxy-D-xylulose-5-phosphate reductoisomerase: X969_04135.
3) 2-C-Methyl-D-erythritol 4-phosphate <=> 4-(Cytidine 5'-diphospho)-2-C-methyl-D-erythritol. 2-C-Methyl-D-erythritol 4-phosphate + CTP <=> 4-(Cytidine 5'-diphospho)-2-C-methyl-D-erythritol + Diphosphate (R05633, EC 2.7.7.60). Catalysed by 2-C-methyl-D-erythritol 4-phosphate cytidylyltransferase: ispD (X969_04215).
4) 4-(Cytidine 5'-diphospho)-2-C-methyl-D-erythritol <=> 2-Phospho-4-(cytidine 5'-diphospho)-2-C-methyl-D-erythritol. 4-(Cytidine 5'-diphospho)-2-C-methyl-D-erythritol + ATP <=> 2-Phospho-4-(cytidine 5'-diphospho)-2-C-methyl-D-erythritol + ADP (R05634, EC 2.7.1.148). Catalysed by 4-diphosphocytidyl-2-C-methyl-D-erythritol kinase: ipk (X969_02125).
5) 2-Phospho-4-(cytidine 5'-diphospho)-2-C-methyl-D-erythritol <=> 2-C-Methyl-D-erythritol 2,4-cyclodiphosphate. 2-Phospho-4-(cytidine 5'-diphospho)-2-C-methyl-D-erythritol <=> 2-C-Methyl-D-erythritol 2,4-cyclodiphosphate + CMP (R05637, EC 4.6.1.12). Catalysed by 2-C-methyl-D-erythritol 2,4-cyclodiphosphate synthase: ispF (X969_04235).
6) 2-C-Methyl-D-erythritol 2,4-cyclodiphosphate <=> 1-Hydroxy-2-methyl-2-butenyl 4-diphosphate. 2-C-Methyl-D-erythritol 2,4-cyclodiphosphate + 2 Reduced ferredoxin <=> 1-Hydroxy-2-methyl-2-butenyl 4-diphosphate + H2O + 2 Oxidized ferredoxin (R08689, EC 1.17.7.1). Catalysed by (E)-4-hydroxy-3-methylbut-2-enyl-diphosphate synthase: X969_02840. Alternatively: 1-Hydroxy-2-methyl-2-butenyl 4-diphosphate + H2O + Oxidized flavodoxin <=> 2-C-Methyl-D-erythritol 2,4-cyclodiphosphate + Reduced flavodoxin (R10859, EC 1.17.7.3). Catalysed by (E)-4-hydroxy-3-methylbut-2-enyl-diphosphate synthase: X969_02840.
7) 1-Hydroxy-2-methyl-2-butenyl 4-diphosphate <=> Isopentenyl diphosphate. 1-Hydroxy-2-methyl-2-butenyl 4-diphosphate + 2 Reduced ferredoxin + 2 H+ <=> Isopentenyl diphosphate + 2 Oxidized ferredoxin + H2O (R05884, EC 1.17.7.4). Catalysed by 4-hydroxy-3-methylbut-2-en-1-yl diphosphate reductase: X969_01480.
8) Isopentenyl diphosphate <=> Dimethylallyl diphosphate. Reaction R01123. No gene is listed for this step.

Pimeloyl-ACP biosynthesis, BioC-BioH pathway, malonyl-ACP => pimeloyl-ACP (module M00572, partly present)
1) Malonyl-[acyl-carrier protein] <=> Malonyl-[acp] methyl ester. S-Adenosyl-L-methionine + Malonyl-[acyl-carrier protein] <=> S-Adenosyl-L-homocysteine + Malonyl-[acp] methyl ester (R09543, EC 2.1.1.197). Catalysed by malonyl-CoA O-methyltransferase: X969_00130.
2) Malonyl-[acp] methyl ester <=> 3-Ketoglutaryl-[acp] methyl ester. Malonyl-[acp] methyl ester + Malonyl-[acyl-carrier protein] <=> 3-Ketoglutaryl-[acp] methyl ester + CO2 + Acyl-carrier protein (R10115, EC 2.3.1.179, 2.3.1.41). Catalysed by 3-oxoacyl-[acyl-carrier-protein] synthase I: X969_17095; 3-oxoacyl-[acyl-carrier-protein] synthase II: X969_05710, X969_10150, X969_10155.
3) 3-Ketoglutaryl-[acp] methyl ester <=> 3-Hydroxyglutaryl-[acp] methyl ester. 3-Ketoglutaryl-[acp] methyl ester + NADPH + H+ <=> 3-Hydroxyglutaryl-[acp] methyl ester + NADP+ (R10116, EC 1.1.1.100). Catalysed by 3-oxoacyl-[acyl-carrier protein] reductase: X969_01335, X969_05405, fabG, X969_08685, X969_10165.
4) 3-Hydroxyglutaryl-[acp] methyl ester <=> Enoylglutaryl-[acp] methyl ester. 3-Hydroxyglutaryl-[acp] methyl ester <=> Enoylglutaryl-[acp] methyl ester + H2O (R10117, EC 4.2.1.59). Catalysed by 3-hydroxyacyl-[acyl-carrier-protein] dehydratase: X969_04160.
5) Enoylglutaryl-[acp] methyl ester <=> Glutaryl-[acp] methyl ester. Reaction R10118. No gene is listed for this step.
6) Glutaryl-[acp] methyl ester <=> 3-Ketopimeloyl-[acp] methyl ester. Glutaryl-[acp] methyl ester + Malonyl-[acyl-carrier protein] <=> 3-Ketopimeloyl-[acp] methyl ester + CO2 + Acyl-carrier protein (R10119, EC 2.3.1.179, 2.3.1.41). Catalysed by 3-oxoacyl-[acyl-carrier-protein] synthase I: X969_17095; 3-oxoacyl-[acyl-carrier-protein] synthase II: X969_05710, X969_10150, X969_10155.
7) 3-Ketopimeloyl-[acp] methyl ester <=> 3-Hydroxypimeloyl-[acp] methyl ester. 3-Ketopimeloyl-[acp] methyl ester + NADPH + H+ <=> 3-Hydroxypimeloyl-[acp] methyl ester + NADP+ (R10120, EC 1.1.1.100). Catalysed by 3-oxoacyl-[acyl-carrier protein] reductase: X969_01335, X969_05405, fabG, X969_08685, X969_10165.
8) 3-Hydroxypimeloyl-[acp] methyl ester <=> Enoylpimeloyl-[acp] methyl ester. 3-Hydroxypimeloyl-[acp] methyl ester <=> Enoylpimeloyl-[acp] methyl ester + H2O (R10121, EC 4.2.1.59). Catalysed by 3-hydroxyacyl-[acyl-carrier-protein] dehydratase: X969_04160.
9) Enoylpimeloyl-[acp] methyl ester <=> Pimeloyl-[acyl-carrier protein] methyl ester. Reaction R10122. No gene is listed for this step.
10) Pimeloyl-[acyl-carrier protein] methyl ester <=> Pimeloyl-[acyl-carrier protein]. Pimeloyl-[acyl-carrier protein] methyl ester + H2O <=> Pimeloyl-[acyl-carrier protein] + Methanol (R09725, EC 3.1.1.85). Catalysed by pimeloyl-[acyl-carrier protein] methyl ester esterase: X969_00125.

Methionine salvage pathway (module M00034, partly present)
1) L-Methionine <=> S-Adenosyl-L-methionine. Orthophosphate + Diphosphate + S-Adenosyl-L-methionine <=> ATP + L-Methionine + H2O (R00177, EC 2.5.1.6). Catalysed by S-adenosylmethionine synthetase: X969_23755.
2) S-Adenosyl-L-methionine <=> S-Adenosylmethioninamine. S-Adenosyl-L-methionine + H+ <=> S-Adenosylmethioninamine + CO2 (R00178, EC 4.1.1.50). Catalysed by S-adenosylmethionine decarboxylase: X969_07800.
3) S-Adenosylmethioninamine <=> 5'-Methylthioadenosine. Reaction R01920. No gene is listed for this step.
4) 5'-Methylthioadenosine <=> 5-Methylthio-D-ribose. 5'-Methylthioadenosine + H2O <=> Adenine + 5-Methylthio-D-ribose (R01401, EC 3.2.2.9). Catalysed by adenosylhomocysteine nucleosidase: X969_12950.
5) 5-Methylthio-D-ribose <=> S-Methyl-5-thio-D-ribose 1-phosphate. Reaction R04143. No gene is listed for this step.
Alternative to steps 4-5: 5'-Methylthioadenosine <=> S-Methyl-5-thio-D-ribose 1-phosphate. 5'-Methylthioadenosine + Orthophosphate <=> Adenine + S-Methyl-5-thio-D-ribose 1-phosphate (R01402, EC 2.4.2.28). Catalysed by purine-nucleoside/S-methyl-5'-thioadenosine phosphorylase / adenosine deaminase: X969_01530.
6) S-Methyl-5-thio-D-ribose 1-phosphate <=> S-Methyl-5-thio-D-ribulose 1-phosphate (R04420, EC 5.3.1.23). Catalysed by methylthioribose-1-phosphate isomerase: X969_04960.
7) S-Methyl-5-thio-D-ribulose 1-phosphate <=> 2,3-Diketo-5-methylthiopentyl-1-phosphate. Reaction R07392. No gene is listed for this step.
8) 2,3-Diketo-5-methylthiopentyl-1-phosphate <=> 2-Hydroxy-3-keto-5-methylthiopentenyl-1-phosphate. Reaction R07393. No gene is listed for this step.
9) 2-Hydroxy-3-keto-5-methylthiopentenyl-1-phosphate <=> 1,2-Dihydroxy-5-(methylthio)pent-1-en-3-one. Reaction R07394. No gene is listed for this step.
10) 1,2-Dihydroxy-5-(methylthio)pent-1-en-3-one <=> 4-Methylthio-2-oxobutanoic acid. 1,2-Dihydroxy-5-(methylthio)pent-1-en-3-one + Oxygen <=> 4-Methylthio-2-oxobutanoic acid + Formate (R07364, EC 1.13.11.54). Catalysed by 1,2-dihydroxy-3-keto-5-methylthiopentene dioxygenase: X969_05310.
11) 4-Methylthio-2-oxobutanoic acid <=> L-Methionine. 4-Methylthio-2-oxobutanoic acid + L-Glutamate <=> L-Methionine + 2-Oxoglutarate (R07396, EC 2.6.1.57). Catalysed by aromatic-amino-acid transaminase: X969_05775, X969_14815.

Thiamine biosynthesis, prokaryotes, AIR (+ DXP/glycine) => TMP/TPP (module M00895, partly present)
1) Sulfur-carrier protein <=> Adenylyl-[sulfur-carrier protein]. Reaction R07459. No gene is listed for this step.
2) Adenylyl-[sulfur-carrier protein] <=> Thiocarboxy-[sulfur-carrier protein]. [Enzyme]-S-sulfanylcysteine + Adenylyl-[sulfur-carrier protein] + Reduced acceptor <=> AMP + Thiocarboxy-[sulfur-carrier protein] + [Enzyme]-cysteine + Acceptor (R07461, EC 2.8.1.4). Catalysed by tRNA uracil 4-sulfurtransferase: X969_24150.
3) New starting compound: Glycine <=> Iminoglycine. Glycine + Oxygen <=> Iminoglycine + Hydrogen peroxide (R07463, EC 1.4.3.19). Catalysed by glycine oxidase: X969_01510.
4) 1-Deoxy-D-xylulose 5-phosphate + Iminoglycine + Thiocarboxy-[sulfur-carrier protein] <=> 2-[(2R,5Z)-2-Carboxy-4-methylthiazol-5(2H)-ylidene]ethyl phosphate. 1-Deoxy-D-xylulose 5-phosphate + Iminoglycine + Thiocarboxy-[sulfur-carrier protein] <=> 2-[(2R,5Z)-2-Carboxy-4-methylthiazol-5(2H)-ylidene]ethyl phosphate + Sulfur-carrier protein + 2 H2O (R10247, EC 2.8.1.10). Catalysed by thiazole synthase: X969_24435.
5) 2-[(2R,5Z)-2-Carboxy-4-methylthiazol-5(2H)-ylidene]ethyl phosphate <=> 2-(2-Carboxy-4-methylthiazol-5-yl)ethyl phosphate. Reaction R09977. No gene is listed for this step.
6) New starting compound: Aminoimidazole ribotide <=> 4-Amino-2-methyl-5-(phosphooxymethyl)pyrimidine. Aminoimidazole ribotide + S-Adenosyl-L-methionine <=> 4-Amino-2-methyl-5-(phosphooxymethyl)pyrimidine + 5'-Deoxyadenosine + L-Methionine + Formate + CO (R03472, EC 4.1.99.17). Catalysed by phosphomethylpyrimidine synthase: X969_23535.
7) 4-Amino-2-methyl-5-(phosphooxymethyl)pyrimidine <=> 4-Amino-5-hydroxymethyl-2-methylpyrimidine diphosphate. ATP + 4-Amino-2-methyl-5-(phosphooxymethyl)pyrimidine <=> ADP + 4-Amino-5-hydroxymethyl-2-methylpyrimidine diphosphate (R04509, EC 2.7.4.7). Catalysed by hydroxymethylpyrimidine/phosphomethylpyrimidine kinase: X969_22810.
8) 4-Amino-5-hydroxymethyl-2-methylpyrimidine diphosphate + 2-(2-Carboxy-4-methylthiazol-5-yl)ethyl phosphate <=> Thiamin monophosphate. 4-Amino-5-hydroxymethyl-2-methylpyrimidine diphosphate + 2-(2-Carboxy-4-methylthiazol-5-yl)ethyl phosphate <=> Thiamin monophosphate + Diphosphate + CO2 (R10712, EC 2.5.1.3). Catalysed by thiamine-phosphate pyrophosphorylase: X969_22815.
9) Thiamin monophosphate <=> Thiamin diphosphate. ATP + Thiamin monophosphate <=> ADP + Thiamin diphosphate (R00617, EC 2.7.4.16). Catalysed by thiamine-monophosphate kinase: X969_01025.

Formaldehyde assimilation, serine pathway (module M00346, partly present)
1) Glycine <=> L-Serine. Reaction R00945 (glyA), as in step 4 of module M00975.
2) L-Serine <=> Hydroxypyruvate. Reaction R00588. No gene is listed for this step.
3) Hydroxypyruvate <=> D-Glycerate. D-Glycerate + NAD+ <=> Hydroxypyruvate + NADH + H+ (R01388, EC 1.1.1.29, 1.1.1.81). Catalysed by glycerate dehydrogenase: X969_02320; glyoxylate/hydroxypyruvate/2-ketogluconate reductase: X969_21810.
4) D-Glycerate <=> 2-Phospho-D-glycerate. D-Glycerate + ATP <=> 2-Phospho-D-glycerate + ADP (R08572, EC 2.7.1.165). Catalysed by glycerate 2-kinase: X969_13080; glycerate 2-kinase: X969_17760.
5) 2-Phospho-D-glycerate <=> Phosphoenolpyruvate. Reaction R00658 (eno), as in step 2 of module M00003.
6) Phosphoenolpyruvate <=> Oxaloacetate. Reaction R00345 (X969_03945), as in step 3 of module M00173.
7) Oxaloacetate <=> (S)-Malate. Reaction R00342 (X969_01685), as in step 10 of module M00009.
8) (S)-Malate <=> L-Malyl-CoA. Reaction R01256. No gene is listed for this step.
9) L-Malyl-CoA <=> Glyoxylate. Reaction R00473. No gene is listed for this step.
10) Glyoxylate <=> Glycine. Reaction R00588. No gene is listed for this step.

De novo pyrimidine biosynthesis, glutamine (+ PRPP) => UMP (module M00051, partly present)
1) L-Glutamine <=> Carbamoyl phosphate. 2 ATP + L-Glutamine + HCO3- + H2O <=> 2 ADP + Orthophosphate + L-Glutamate + Carbamoyl phosphate (R00575, EC 6.3.5.5). Catalysed by carbamoyl-phosphate synthase large subunit: carB (X969_22550); carbamoyl-phosphate synthase small subunit: X969_22555.
2) Carbamoyl phosphate <=> N-Carbamoyl-L-aspartate. Carbamoyl phosphate + L-Aspartate <=> Orthophosphate + N-Carbamoyl-L-aspartate (R01397, EC 2.1.3.2). Catalysed by aspartate carbamoyltransferase catalytic subunit: pyrB (X969_23915).
3) N-Carbamoyl-L-aspartate <=> (S)-Dihydroorotate. (S)-Dihydroorotate + H2O <=> N-Carbamoyl-L-aspartate (R01993, EC 3.5.2.3). Catalysed by dihydroorotase: X969_20510, X969_23920.
4) (S)-Dihydroorotate <=> Orotate. (S)-Dihydroorotate + Quinone <=> Orotate + Hydroquinone (R01868, EC 1.3.5.2). Catalysed by dihydroorotate dehydrogenase: X969_06345.
5) Orotate + 5-Phospho-alpha-D-ribose 1-diphosphate <=> Orotidine 5'-phosphate. Orotidine 5'-phosphate + Diphosphate <=> Orotate + 5-Phospho-alpha-D-ribose 1-diphosphate (R01870, EC 2.4.2.10). Catalysed by orotate phosphoribosyltransferase: pyrE (X969_25400).
6) Orotidine 5'-phosphate <=> UMP. Orotidine 5'-phosphate <=> UMP + CO2 (R00965, EC 4.1.1.23). Catalysed by orotidine-5'-phosphate decarboxylase: X969_05200.

Trehalose biosynthesis, D-glucose-1P => trehalose (module M00565, partly present)
1) D-Glucose 1-phosphate <=> ADP-glucose. Reaction R00948. No gene is listed for this step.
2) ADP-glucose <=> Amylose. ADP-glucose + Amylose <=> ADP + Amylose (R02421, EC 2.4.1.21). Catalysed by starch synthase: X969_16475.
3) Amylose <=> Starch (R02110, EC 2.4.1.18). Catalysed by 1,4-alpha-glucan branching enzyme: X969_16515.
4) Starch <=> Maltodextrin. Starch + n H2O <=> (n+1) Maltodextrin (R11261, EC 3.2.1.68). Catalysed by isoamylase: X969_16500.
5) Maltodextrin <=> 1-alpha-D-[(1->4)-alpha-D-Glucosyl](n-1)-alpha-D-glucopyranoside (R01824, EC 5.4.99.15). Catalysed by (1->4)-alpha-D-glucan 1-alpha-D-glucosylmutase: X969_16490.
6) 1-alpha-D-[(1->4)-alpha-D-Glucosyl](n-1)-alpha-D-glucopyranoside <=> alpha,alpha-Trehalose. 1-alpha-D-[(1->4)-alpha-D-Glucosyl](n-1)-alpha-D-glucopyranoside + H2O <=> alpha,alpha-Trehalose + Maltodextrin (R11256, EC 3.2.1.141). Catalysed by maltooligosyltrehalose trehalohydrolase: X969_16480.

ADP-LDmanHep biosynthesis, sedoheptulose-7P => ADP-LDmanHep (module M00064, partly present)
1) Sedoheptulose 7-phosphate <=> D-glycero-beta-D-manno-Heptose 7-phosphate (R05645, EC 5.3.1.28). Catalysed by D-sedoheptulose 7-phosphate isomerase: X969_21515.
2) D-glycero-beta-D-manno-Heptose 7-phosphate <=> D-glycero-beta-D-manno-Heptose 1,7-bisphosphate. ATP + D-glycero-beta-D-manno-Heptose 7-phosphate <=> ADP + D-glycero-beta-D-manno-Heptose 1,7-bisphosphate (R05646, EC 2.7.1.167). Catalysed by D-beta-D-heptose 7-phosphate kinase / D-beta-D-heptose 1-phosphate adenosyltransferase: X969_23580.
3) D-glycero-beta-D-manno-Heptose 1,7-bisphosphate <=> D-glycero-beta-D-manno-Heptose 1-phosphate. D-glycero-beta-D-manno-Heptose 1,7-bisphosphate + H2O <=> D-glycero-beta-D-manno-Heptose 1-phosphate + Orthophosphate (R05647, EC 3.1.3.82). Catalysed by D-glycero-D-manno-heptose 1,7-bisphosphate phosphatase: X969_26345.
4) D-glycero-beta-D-manno-Heptose 1-phosphate <=> ADP-D-glycero-beta-D-manno-heptose. ATP + D-glycero-beta-D-manno-Heptose 1-phosphate <=> Diphosphate + ADP-D-glycero-beta-D-manno-heptose (R05644, EC 2.7.7.70). Catalysed by D-beta-D-heptose 7-phosphate kinase / D-beta-D-heptose 1-phosphate adenosyltransferase: X969_23580.
5) ADP-D-glycero-beta-D-manno-heptose <=> ADP-L-glycero-beta-D-manno-heptose. Reaction R05176. No gene is listed for this step.

Pantothenate biosynthesis, valine/L-aspartate => pantothenate (module M00119, partly present)
1) L-Valine <=> 3-Methyl-2-oxobutanoic acid. Reaction R01214 (X969_11920), as in step 5 of module M00019.
2) 3-Methyl-2-oxobutanoic acid <=> 2-Dehydropantoate. 5,10-Methylenetetrahydrofolate + 3-Methyl-2-oxobutanoic acid + H2O <=> Tetrahydrofolate + 2-Dehydropantoate (R01226, EC 2.1.2.11). Catalysed by 3-methyl-2-oxobutanoate hydroxymethyltransferase: X969_22405.
3) 2-Dehydropantoate <=> (R)-Pantoate. (R)-Pantoate + NADP+ <=> 2-Dehydropantoate + NADPH + H+ (R02472, EC 1.1.1.169). Catalysed by 2-dehydropantoate 2-reductase: X969_07495, X969_09885, X969_21375.
4) New starting compound: L-Aspartate <=> beta-Alanine. Reaction R00489. No gene is listed for this step.
5) (R)-Pantoate + beta-Alanine <=> Pantothenate. ATP + (R)-Pantoate + beta-Alanine <=> AMP + Diphosphate + Pantothenate (R02473, EC 6.3.2.1). Catalysed by pantoate--beta-alanine ligase: panC (X969_22410).

Purine degradation, xanthine => urea (module M00546, partly present)
1) Xanthine <=> Urate. Reaction R02103 (X969_10440, X969_10445, X969_17650, X969_17655, X969_10450), as in step 7 of module M00958.
2) Urate <=> 5-Hydroxyisourate. Reaction R02106 or R09514. No gene is listed for this step.
3) 5-Hydroxyisourate <=> 5-Hydroxy-2-oxo-4-ureido-2,5-dihydro-1H-imidazole-5-carboxylate. 5-Hydroxyisourate + H2O <=> 5-Hydroxy-2-oxo-4-ureido-2,5-dihydro-1H-imidazole-5-carboxylate (R06601, EC 3.5.2.17). Catalysed by 5-hydroxyisourate hydrolase: X969_17690.
4) 5-Hydroxy-2-oxo-4-ureido-2,5-dihydro-1H-imidazole-5-carboxylate <=> (S)-Allantoin. 5-Hydroxy-2-oxo-4-ureido-2,5-dihydro-1H-imidazole-5-carboxylate <=> (S)-Allantoin + CO2 (R06604, EC 4.1.1.97). Catalysed by 2-oxo-4-hydroxy-4-carboxy-5-ureidoimidazoline decarboxylase: X969_17700.
5) (S)-Allantoin <=> Allantoate. (S)-Allantoin + H2O <=> Allantoate (R02425, EC 3.5.2.5). Catalysed by allantoinase: X969_06750, X969_17695.
6) Allantoate <=> Urea. Reaction R02422. No gene is listed for this step.

C10-C20 isoprenoid biosynthesis, bacteria (module M00364, partly present)
1) Dimethylallyl diphosphate + Isopentenyl diphosphate <=> Geranyl diphosphate. Dimethylallyl diphosphate + Isopentenyl diphosphate <=> Diphosphate + Geranyl diphosphate (R01658, EC 2.5.1.1). Catalysed by geranylgeranyl diphosphate synthase, type II: X969_01060.
2) Geranyl diphosphate + Isopentenyl diphosphate <=> trans,trans-Farnesyl diphosphate. Geranyl diphosphate + Isopentenyl diphosphate <=> Diphosphate + trans,trans-Farnesyl diphosphate (R02003, EC 2.5.1.10). Catalysed by geranylgeranyl diphosphate synthase, type II: X969_01060.
3) trans,trans-Farnesyl diphosphate + Isopentenyl diphosphate <=> Geranylgeranyl diphosphate. trans,trans-Farnesyl diphosphate + Isopentenyl diphosphate <=> Diphosphate + Geranylgeranyl diphosphate (R02061, EC 2.5.1.29). Catalysed by geranylgeranyl diphosphate synthase, type II: X969_01060.

Polyamine biosynthesis, arginine => agmatine => putrescine => spermidine (module M00133, partly present)
1) L-Arginine <=> Agmatine. L-Arginine <=> Agmatine + CO2 (R00566, EC 4.1.1.19). Catalysed by arginine decarboxylase: X969_16915; arginine decarboxylase: X969_01260.
2) Agmatine <=> Putrescine. Agmatine + H2O <=> Putrescine + Urea (R01157, EC 3.5.3.11). Catalysed by agmatinase: X969_06870.
3) New starting compound: S-Adenosyl-L-methionine <=> S-Adenosylmethioninamine. Reaction R00178 (X969_07800), as in step 2 of module M00034.
4) S-Adenosylmethioninamine + Putrescine <=> Spermidine. Reaction R01920. No gene is listed for this step.

GABA biosynthesis, prokaryotes, putrescine => GABA (module M00136, partly present)
1) Putrescine <=> gamma-L-Glutamylputrescine. Reaction R07414. No gene is listed for this step.
2) gamma-L-Glutamylputrescine <=> gamma-Glutamyl-gamma-aminobutyraldehyde. gamma-L-Glutamylputrescine + H2O + Oxygen <=> gamma-Glutamyl-gamma-aminobutyraldehyde + Ammonia + Hydrogen peroxide (R07415, EC 1.4.3.-). Catalysed by gamma-glutamylputrescine oxidase: X969_08045, X969_13260, X969_19000, X969_25325.
3) gamma-Glutamyl-gamma-aminobutyraldehyde <=> 4-(L-gamma-Glutamylamino)butanoate. gamma-Glutamyl-gamma-aminobutyraldehyde + NAD+ + H2O <=> 4-(L-gamma-Glutamylamino)butanoate + NADH + H+ (R07417, EC 1.2.1.99). Catalysed by 4-(gamma-glutamylamino)butanal dehydrogenase: X969_09030. Alternatively: gamma-Glutamyl-gamma-aminobutyraldehyde + NADP+ + H2O <=> 4-(L-gamma-Glutamylamino)butanoate + NADPH + H+ (R07418, EC 1.2.1.99). Catalysed by 4-(gamma-glutamylamino)butanal dehydrogenase: X969_09030.
4) 4-(L-gamma-Glutamylamino)butanoate <=> 4-Aminobutanoate. Reaction R07419. No gene is listed for this step.

C1-unit interconversion, prokaryotes (module M00140, partly present)
1) Tetrahydrofolate <=> 5,10-Methylenetetrahydrofolate. Reaction R00945 (glyA), as in step 4 of module M00975.
2) 5,10-Methylenetetrahydrofolate <=> 5,10-Methenyltetrahydrofolate. 5,10-Methylenetetrahydrofolate + NADP+ <=> 5,10-Methenyltetrahydrofolate + NADPH (R01220, EC 1.5.1.5). Catalysed by methylenetetrahydrofolate dehydrogenase (NADP+) / methenyltetrahydrofolate cyclohydrolase: X969_07255, X969_15725.
3) 5,10-Methenyltetrahydrofolate <=> 10-Formyltetrahydrofolate. 5,10-Methenyltetrahydrofolate + H2O <=> 10-Formyltetrahydrofolate + H+ (R01655, EC 3.5.4.9). Catalysed by methylenetetrahydrofolate dehydrogenase (NADP+) / methenyltetrahydrofolate cyclohydrolase: X969_07255, X969_15725.
4) 10-Formyltetrahydrofolate <=> Tetrahydrofolate. Reaction R00943. No gene is listed for this step.

Isoleucine biosynthesis, pyruvate => 2-oxobutanoate (module M00535, partly present)
1) Pyruvate <=> (R)-2-Methylmalate. Reaction R07399. No gene is listed for this step.
2) (R)-2-Methylmalate <=> 2-Methylmaleate. (R)-2-Methylmalate <=> 2-Methylmaleate + H2O (R03896, EC 4.2.1.35). Catalysed by 3-isopropylmalate/(R)-2-methylmalate dehydratase large subunit: X969_05875; 3-isopropylmalate/(R)-2-methylmalate dehydratase small subunit: X969_05880.
3) 2-Methylmaleate <=> D-erythro-3-Methylmalate. 2-Methylmaleate + H2O <=> D-erythro-3-Methylmalate (R03898, EC 4.2.1.35). Catalysed by 3-isopropylmalate/(R)-2-methylmalate dehydratase large subunit: X969_05875; 3-isopropylmalate/(R)-2-methylmalate dehydratase small subunit: X969_05880.
4) D-erythro-3-Methylmalate <=> 2-Oxobutanoate. 2-Oxobutanoate + CO2 + NADH + H+ <=> D-erythro-3-Methylmalate + NAD+ (R00994, EC 1.1.1.85). Catalysed by 3-isopropylmalate dehydrogenase: X969_05890.

Thiamine salvage pathway, HMP/HET => TMP (module M00899, partly present)
1) 5-(2-Hydroxyethyl)-4-methylthiazole <=> 4-Methyl-5-(2-phosphooxyethyl)thiazole. Reaction R04448. No gene is listed for this step.
2) New starting compound: 4-Amino-5-hydroxymethyl-2-methylpyrimidine <=> 4-Amino-2-methyl-5-(phosphooxymethyl)pyrimidine. ATP + 4-Amino-5-hydroxymethyl-2-methylpyrimidine <=> ADP + 4-Amino-2-methyl-5-(phosphooxymethyl)pyrimidine (R03471, EC 2.7.1.49). Catalysed by hydroxymethylpyrimidine/phosphomethylpyrimidine kinase: X969_22810.
3) 4-Amino-2-methyl-5-(phosphooxymethyl)pyrimidine <=> 4-Amino-5-hydroxymethyl-2-methylpyrimidine diphosphate. Reaction R04509 (X969_22810), as in step 7 of module M00895.
4) 4-Amino-5-hydroxymethyl-2-methylpyrimidine diphosphate + 4-Methyl-5-(2-phosphooxyethyl)thiazole <=> Thiamin monophosphate. 4-Amino-5-hydroxymethyl-2-methylpyrimidine diphosphate + 4-Methyl-5-(2-phosphooxyethyl)thiazole <=> Diphosphate + Thiamin monophosphate (R03223, EC 2.5.1.3). Catalysed by thiamine-phosphate pyrophosphorylase: X969_22815.

GABA biosynthesis, eukaryotes, putrescine => GABA (module M00135, partly present)
1) Putrescine <=> N-Acetylputrescine. Reaction R01156. No gene is listed for this step.
2) N-Acetylputrescine <=> N4-Acetylaminobutanal. N-Acetylputrescine + H2O + Oxygen <=> N4-Acetylaminobutanal + Ammonia + Hydrogen peroxide (R04025, EC 1.4.3.4). Catalysed by monoamine oxidase: X969_23840.
3) N4-Acetylaminobutanal <=> 4-Acetamidobutanoate. N4-Acetylaminobutanal + NAD+ + H2O <=> 4-Acetamidobutanoate + NADH + H+ (R05050, EC 1.2.1.3). Catalysed by aldehyde dehydrogenase (NAD+): X969_15330.
4) 4-Acetamidobutanoate <=> 4-Aminobutanoate. Reaction R01987. No gene is listed for this step.

Acylglycerol degradation (module M00098, partly present)
1) Triacylglycerol <=> 1,2-Diacyl-sn-glycerol. Triacylglycerol + H2O <=> 1,2-Diacyl-sn-glycerol + Fatty acid (R02250, EC 3.1.1.3). Catalysed by triacylglycerol lipase: X969_23185.
2) 1,2-Diacyl-sn-glycerol <=> 1-Acylglycerol. 1,2-Diacyl-sn-glycerol + H2O <=> 1-Acylglycerol + Fatty acid (R02687, EC 3.1.1.3). Catalysed by triacylglycerol lipase: X969_23185.
3) 1-Acylglycerol <=> Glycerol. Reaction R01351. No gene is listed for this step.

Glycogen degradation, glycogen => glucose-6P (module M00855, partly present)
1) Starch <=> D-Glucose 1-phosphate. Starch + Orthophosphate <=> Amylose + D-Glucose 1-phosphate (R02111, EC 2.4.1.1). Catalysed by glycogen phosphorylase: X969_24130; 4-alpha-glucanotransferase: X969_16485.
2) D-Glucose 1-phosphate <=> D-Glucose 6-phosphate (R08639, EC 5.4.2.2). Catalysed by phosphoglucomutase: X969_14760; phosphomannomutase / phosphoglucomutase: X969_05015, X969_25390.

GDP-DDmanHep biosynthesis, sedoheptulose-7P => GDP-DDmanHep (module M01028, partly present)
1) Sedoheptulose 7-phosphate <=> D-glycero-alpha-D-manno-Heptose 7-phosphate (R09769, EC 5.3.1.28). Catalysed by D-sedoheptulose 7-phosphate isomerase: X969_21515.
